One subsystem of Gut microbiome atlas model msp_0079, a genome-scale metabolic model of [Clostridium] sp. CAG:7 (metagenomic species pangenome msp_0079): 3 reactions.
The model file names no subsystems; reactions are grouped by the subsystem or pathway that their identifiers have in BiGG, VMH, KEGG or MetaCyc, so a group may be only a fragment of its pathway.

reaction | equation | compartment | EC | gene rule | PMID
rxn07804 | 2 NADPH + 2 H+ + Trinitrotoluene → H2O + 2 NADP + 4-Hydroxylamino-2,6-dinitrotoluene | cytosol | 1.-.-.- | - | -
rxn07807 | 2 NADH + 2 H+ + Trinitrotoluene → H2O + 2 NAD + 4-Hydroxylamino-2,6-dinitrotoluene | cytosol | 1.-.-.- | - | -
rxn07832 | 2 NADH + 2 H+ + Trinitrotoluene ⇌ H2O + 2 NAD + 2-Hydroxylamino-4,6-dinitrotoluene | cytosol | 1.-.-.- | - | -

Subsystem: Nitrotoluene degradation